Cardiolipin Biosynthesis CL(8:0/19:0/23:0/a-25:0) (SMP0327785)

Organism: Mus musculus
Category: Metabolite Pathway / Metabolic

Description:
Cardiolipin (CL) is an important component of the inner mitochondrial membrane where it constitutes about 20% of the total lipid composition. It is essential for the optimal function of numerous enzymes that are involved in mitochondrial energy metabolism (Wikipedia). Cardiolipin biosynthesis occurs mainly in the mitochondria, but there also exists an alternative synthesis route for CDP-diacylglycerol that takes place in the endoplasmic reticulum. This second route may supplement this pathway. All membrane-localized enzymes are coloured dark green in the image. First, dihydroxyacetone phosphate (or glycerone phosphate) from glycolysis is used by the cytosolic enzyme glycerol-3-phosphate dehydrogenase [NAD(+)] to synthesize sn-glycerol 3-phosphate. Second, the mitochondrial outer membrane enzyme glycerol-3-phosphate acyltransferase esterifies an acyl-group to the sn-1 position of sn-glycerol 3-phosphate to form 1-acyl-sn-glycerol 3-phosphate (lysophosphatidic acid or LPA). Third, the enzyme 1-acyl-sn-glycerol-3-phosphate acyltransferase converts LPA into phosphatidic acid (PA or 1,2-diacyl-sn-glycerol 3-phosphate) by esterifying an acyl-group to the sn-2 position of the glycerol backbone. PA is then transferred to the inner mitochondrial membrane to continue cardiolipin synthesis. Fourth, magnesium-dependent phosphatidate cytidylyltransferase catalyzes the conversion of PA into CDP-diacylglycerol. Fifth, CDP-diacylglycerol--glycerol-3-phosphate 3-phosphatidyltransferase synthesizes phosphatidylglycerophosphate (PGP). Sixth, phosphatidylglycerophosphatase and protein-tyrosine phosphatase dephosphorylates PGP to form phosphatidylglycerol (PG). Last, cardiolipin synthase catalyzes the synthesis of cardiolipin by transferring a phosphatidyl group from a second CDP-diacylglycerol to PG. It requires a divalent metal cation cofactor.

References:
PMID 3027100, PMID 3755721, PMID 3015943, PMID 1721057, PMID 16682971, PMID 16141072